Gut microbiome atlas model msp_1057c: genome-scale metabolic model of Peptoniphilus lacrimalis (metagenomic species pangenome msp_1057c)
An automatically built model of a metagenomic species pangenome from the Human Gut Microbiome Atlas. It has no gene rules.

The model has 1431 reactions, 1484 metabolites and 0 genes. Metabolites by compartment: cytosol 1348, boundary 135, extracellularC 1.
The model file names no subsystems; reactions are grouped by the subsystem or pathway that their identifiers have in BiGG, VMH, KEGG or MetaCyc, so a group may be only a fragment of its pathway.

Subsystems (reactions, genes):
- Reactions with no subsystem: 436, 0
- Transport: 146, 0
- Exchange and demand reactions: 128, 0
- Purine metabolism: 56, 0
- Pyrimidine metabolism: 47, 0
- Fatty acid biosynthesis: 39, 0
- Cysteine and methionine metabolism: 23, 0
- Arginine and proline metabolism: 22, 0
- Aminoacyl-tRNA biosynthesis: 17, 0
- Glycolysis / Gluconeogenesis: 16, 0
- Glycine, serine and threonine metabolism: 16, 0
- Terpenoid backbone biosynthesis: 16, 0
- Nicotinate and nicotinamide metabolism: 14, 0
- Alanine, aspartate and glutamate metabolism: 14, 0
- Glycerolipid metabolism: 13, 0
- Amino sugar and nucleotide sugar metabolism: 12, 0
- Starch and sucrose metabolism: 12, 0
- Porphyrin and chlorophyll metabolism: 12, 0
- Galactose metabolism: 12, 0
- Lysine biosynthesis: 12, 0
- Fatty Acid Degradation: 11, 0
- Glycerophospholipid metabolism: 11, 0
- Pentose phosphate pathway: 11, 0
- Drug metabolism - other enzymes: 11, 0
- Riboflavin metabolism: 10, 0
- Phenylalanine metabolism: 10, 0
- One carbon pool by folate: 10, 0
- Fructose and mannose metabolism: 10, 0
- Peptidoglycan biosynthesis: 10, 0
- Pantothenate and CoA biosynthesis: 9, 0
- Ubiquinone and other terpenoid-quinone biosynthesis: 9, 0
- Pyruvate metabolism: 8, 0
- Pentose and glucuronate interconversions: 8, 0
- Thiamine metabolism: 8, 0
- Phenylalanine, tyrosine and tryptophan biosynthesis: 8, 0
- Valine, leucine and isoleucine biosynthesis: 8, 0
- Benzoate degradation: 7, 0
- Citrate cycle (TCA cycle): 7, 0
- Glyoxylate and dicarboxylate metabolism: 7, 0
- Histidine metabolism: 7, 0
- Butanoate metabolism: 7, 0
- Fatty acid elongation: 7, 0
- Cyanoamino acid metabolism: 7, 0
- Propanoate metabolism: 6, 0
- Valine, leucine and isoleucine degradation: 6, 0
- Nitrogen metabolism: 5, 0
- Streptomycin biosynthesis: 5, 0
- Methane metabolism: 5, 0
- Folate biosynthesis: 5, 0
- Biotin metabolism: 5, 0
- Inositol phosphate metabolism: 5, 0
- Selenocompound metabolism: 5, 0
- Taurine and hypotaurine metabolism: 4, 0
- D-Glutamine and D-glutamate metabolism: 4, 0
- Glutathione metabolism: 4, 0
- Sphingolipid metabolism: 4, 0
- Primary bile acid biosynthesis: 4, 0
- Styrene degradation: 4, 0
- Limonene and pinene degradation: 4, 0
- Vitamin B6 metabolism: 3, 0
- D-Alanine metabolism: 3, 0
- Lysine degradation: 3, 0
- Tryptophan metabolism: 3, 0
- beta-Alanine metabolism: 3, 0
- Aminobenzoate degradation: 3, 0
- alpha-Linolenic acid metabolism: 3, 0
- Synthesis and degradation of ketone bodies: 2, 0
- Sulfur metabolism: 2, 0
- Carbon fixation in photosynthetic organisms: 2, 0
- C5-Branched dibasic acid metabolism: 2, 0
- Tyrosine metabolism: 2, 0
- enterobacterial common antigen biosynthesis: 2, 0
- Phenylpropanoid biosynthesis: 2, 0
- Naphthalene degradation: 2, 0
- adenosylcobalamin biosynthesis II (aerobic): 2, 0
- glycine betaine biosynthesis IV (from glycine): 2, 0
- Ether lipid metabolism: 2, 0
- superpathway of fatty acid biosynthesis II (plant): 2, 0
- Chloroalkane and chloroalkene degradation: 2, 0
- (aminomethyl)phosphonate degradation: 1, 0
- pyruvate fermentation to acetate and lactate I: 1, 0
- superoxide radicals degradation: 1, 0
- S-methyl-5-thio-alpha-D-ribose 1-phosphate degradation II: 1, 0
- sorbitol biosynthesis II: 1, 0
- glycerol degradation V: 1, 0
- succinoglycan biosynthesis: 1, 0
- sedoheptulose bisphosphate bypass: 1, 0
- L-lysine biosynthesis I: 1, 0
- Polyketide sugar unit biosynthesis: 1, 0
- superpathway of seleno-compound metabolism: 1, 0
- Caprolactam degradation: 1, 0
- arachidonate metabolites biosynthesis: 1, 0
- catechol degradation to beta-ketoadipate: 1, 0
- D-Arginine and D-ornithine metabolism: 1, 0
- Lipopolysaccharide biosynthesis: 1, 0
- lactose degradation II: 1, 0
- Toluene degradation: 1, 0
- Chlorocyclohexane and chlorobenzene degradation: 1, 0
- poly(ribitol phosphate) wall teichoic acid biosynthesis I (B. subtilis): 1, 0
- acetyl-CoA fermentation to butanoate II: 1, 0
- unsaturated, even numbered fatty acid beta-oxidation: 1, 0
- Butirosin and neomycin biosynthesis: 1, 0
- Xylene degradation: 1, 0
- Biosynthesis of ansamycins: 1, 0
- Bisphenol degradation: 1, 0
- Glycosphingolipid biosynthesis - ganglio series: 1, 0
- arsenate detoxification I (glutaredoxin): 1, 0
- Penicillin and cephalosporin biosynthesis: 1, 0
- UREA CYCLE: 1, 0
- vancomycin resistance I: 1, 0
- Ascorbate and aldarate metabolism: 1, 0
- Biosynthesis of unsaturated fatty acids: 1, 0
- Geraniol degradation: 1, 0
- Fluorobenzoate degradation: 1, 0
- superpathway of cytosolic glycolysis (plants), pyruvate dehydrogenase and TCA cycle: 1, 0
- superpathway of branched chain amino acid biosynthesis: 1, 0
- spermine and spermidine degradation I: 1, 0
- superpathway of phospholipid biosynthesis I (bacteria): 1, 0
- Flavone and flavonol biosynthesis: 1, 0
- Arachidonic acid metabolism: 1, 0
- 1,5-anhydrofructose degradation: 1, 0
- Phosphonate and phosphinate metabolism: 1, 0
- ATP biosynthesis: 1, 0
- L-leucine degradation I: 1, 0

Biomass reaction Biomass_Bacteria: 54.613 H2O + 59.98 ATP + 0.001787 NAD + 4.5e-05 NADH + 0.000335 NADPH + 0.000112 NADP + 0.000168 CoA + 0.01128 NH3 + 0.000223 FAD + 0.000223 Pyridoxal phosphate + 0.000223 S-Adenosyl-L-methionine + 0.000279 Acetyl-CoA + 0.2557 L-Glutamate + 0.000223 Heme + 0.003008 Mn2+ + 0.5953 Glycine + 0.003008 Zn2+ + 0.4991 L-Alanine + 0.2091 GTP + 0.3334 L-Lysine + 0.2342 L-Aspartate + 0.000223 GSH + 0.00376 Sulfate + 0.2874 L-Arginine + 0.1298 CTP + 0.2557 L-Glutamine + 0.2097 L-Serine + 0.000223 TPP + 0.003008 Cu2+ + 0.1493 L-Methionine + 0.1401 UTP + 0.004512 Ca2+ + 0.05523 L-Tryptophan + 0.18 L-Phenylalanine + 0.134 L-Tyrosine + 3.1e-05 Malonyl-CoA + 9.8e-05 Succinyl-CoA + 0.08899 L-Cysteine + 0.000223 Tetrahydrofolate + 0.004512 Cl- + 0.4378 L-Leucine + 0.02481 dATP + 0.03327 Putrescine + 0.0921 L-Histidine + 0.000223 5-10-Methylenetetrahydrofolate + 0.2148 L-Proline + 0.2342 L-Asparagine + 0.003008 Co2+ + 0.4119 L-Valine + 0.2465 L-Threonine + 0.000223 10-Formyltetrahydrofolate + 0.000223 Chorismate + 0.000223 Riboflavin + 0.02561 dGTP + 0.007519 Mg + 0.006744 Spermidine + 0.2823 L-Isoleucine + 0.000223 5-Methyltetrahydrofolate + 0.02561 dCTP + 0.02481 TTP + 0.000223 Siroheme + 5.5e-05 Bactoprenyl diphosphate + 0.006767 Fe2+ + 0.006767 fe3 + 0.001345 two linked disacharide tripeptide murein units (uncrosslinked, middle of chain) + 0.000605 two disacharide linked murein units, tripeptide crosslinked tetrapeptide (A2pm->D-ala) (middle of chain) + 0.005381 two linked disacharide tetrapeptide murein units (uncrosslinked, middle of chain) + 0.005448 two disacharide linked murein units, tetrapeptide corsslinked tetrapeptide (A2pm->D-ala) (middle of chain) + 0.000673 three disacharide linked murein units (tetrapeptide crosslinked tetrapeptide (A2pm->D-ala) & tetrapeptide corsslinked tetrapeptide (A2pm->D-ala)) (middle of chain) => 59.81 ADP + 58.8062 Phosphate + 0.7498 PPi + 59.81 H+ + Biomass